Inositol phosphate metabolism in Coxiella burnetii (strain Dugway 5J108-111)
Subsystem of Path2Models BMID000000141532, a genome-scale metabolic model of Coxiella burnetii (strain Dugway 5J108-111). It holds 8 reactions and 6 genes.
The model assigns no subsystems; reactions are grouped by the KEGG pathway of their KEGG reaction, so a group may be only a fragment of its pathway. Arrows are two-way because the pipeline did not curate directions.

1. D-glyceraldehyde-3-phosphate aldose-ketose-isomerase, EC 5.3.1.1
   glycerone phosphate ⇌ D-glyceraldehyde 3-phosphate  (intracellular)
   Genes: CBUD_0542 or MetaCyc_GJTP_580_MONOMER
   KEGG R01015

2. 1D-myo-Inositol 4-phosphate phosphohydrolase, EC 3.1.3.25
   H2O + 1D-myo-inositol 4-phosphate(2-) ⇌ myo-inositol + phosphate  (intracellular)
   Genes: CBUD_1231 or MetaCyc_GJTP_1303_MONOMER
   KEGG R01186

3. 1D-myo-Inositol 3-phosphate phosphohydrolase, EC 3.1.3.25
   H2O + 1D-myo-inositol 3-phosphate(2-) ⇌ myo-inositol + phosphate  (intracellular)
   Genes: CBUD_1231 or MetaCyc_GJTP_1303_MONOMER
   KEGG R01187

4. 1D-myo-Inositol 1-phosphate phosphohydrolase, EC 3.1.3.25
   H2O + 1D-myo-inositol 1-phosphate(2-) ⇌ myo-inositol + phosphate  (intracellular)
   Genes: CBUD_1231
   KEGG R01185

5. 1-Phosphatidyl-1D-myo-inositol-4,5-bisphosphate inositoltrisphosphohydrolase, EC 3.1.4.11
   H2O + 1-phosphatidyl-1D-myo-inositol 3,4-bisphosphate ⇌ H(+) + 1D-myo-inositol 1,4,5-trisphosphate + 1,2-diacyl-sn-glycerol  (intracellular)
   KEGG R03435

6. 1D-myo-inositol-3-phosphate lyase (isomerizing), EC 5.5.1.4
   beta-D-glucose 6-phosphate(2-) ⇌ 1D-myo-inositol 3-phosphate(2-)  (intracellular)
   KEGG R07324

7. 3-Oxopropanoate:NAD+ oxidoreductase (decarboxylating, CoA-acetylating), EC 1.2.1.-, 1.2.1.18, 1.2.1.27
   CoA + 3-oxopropanoate + NAD(+) ⇌ NADH(2-) + CO(2) + acetyl-CoA(4-)  (intracellular)
   Genes: CBUD_1147
   KEGG R00705

8. 3-Oxopropanoate:NADP+ oxidoreductase (decarboxylating, CoA-acetylating), EC 1.2.1.-, 1.2.1.18
   CO(2) + acetyl-CoA(4-) + NADPH ⇌ CoA + 3-oxopropanoate + NADP(+)  (intracellular)
   Genes: CBUD_1147 or MetaCyc_GJTP_1215_MONOMER
   KEGG R00706

Genes: CBUD_0542, MetaCyc_GJTP_580_MONOMER, CBUD_1147, MetaCyc_GJTP_1215_MONOMER, CBUD_1231, MetaCyc_GJTP_1303_MONOMER